# Metabolic pathways - Sulfodiicoccus acidiphilus (part 5 of 5)
KEGG pathway sacd01100
Organism: Sulfodiicoccus acidiphilus (Prokaryotes > Archaea > Thermoproteota > Sulfodiicoccus)
Derived from the reference map by orthology, which does not show that the pathway is active here.

## Other genes on the map
* HS1genome_1392: quinol oxidase subunit 2 [K24010; EC 7.1.1.4]
* HS1genome_1398: quinol oxidase subunit 1/3 [K24011; EC 7.1.1.4]

## Modules complete in this genome
* Shikimate pathway, phosphoenolpyruvate + erythrose-4P => chorismate (M00022)
* Tryptophan biosynthesis, chorismate => tryptophan (M00023)
* C10-C20 isoprenoid biosynthesis, bacteria (M00364)
* C10-C20 isoprenoid biosynthesis, archaea (M00365)
* Lysine biosynthesis, mediated by LysW, 2-aminoadipate => lysine (M00031)
* Adenine ribonucleotide biosynthesis, IMP => ADP,ATP (M00049)
* De novo pyrimidine biosynthesis, glutamine (+ PRPP) => UMP (M00051)
* Pyrimidine ribonucleotide biosynthesis, UMP => UDP/UTP,CDP/CTP (M00052)
* Non-phosphorylative Entner-Doudoroff pathway, gluconate/galactonate => glycerate (M00309)
* Deoxyribonucleotide biosynthesis, ADP/GDP/CDP/UDP => dATP/dGTP/dCTP/dUTP (M00053)
* beta-Oxidation, acyl-CoA synthesis (M00086)
* Succinate dehydrogenase, prokaryotes (M00149)
* Citrate cycle, first carbon oxidation, oxaloacetate => 2-oxoglutarate (M00010)
* Citrate cycle, second carbon oxidation, 2-oxoglutarate => oxaloacetate (M00011)
* Glycolysis, core module involving three-carbon compounds (M00002)
* PRPP biosynthesis, ribose-5P => PRPP (M00005)
* Citrate cycle (TCA cycle, Krebs cycle) (M00009)
* Threonine biosynthesis, aspartate => homoserine => threonine (M00018)
* C5 isoprenoid biosynthesis, mevalonate pathway (M00095)
* Ornithine biosynthesis, mediated by LysW, glutamate => ornithine (M00763)
* Glycine cleavage system (M00621)
* Semi-phosphorylative Entner-Doudoroff pathway, gluconate/galactonate => glycerate-3P (M00633)
* Pentose phosphate pathway, archaea, fructose-6P => ribose-5P (M00580)
* Leucine biosynthesis, 2-oxoisovalerate => 2-oxoisocaproate (M00432)
* CAM (Crassulacean acid metabolism), dark (M00168)
* Pyruvate oxidation, pyruvate => acetyl-CoA (M00307)
* Arginine biosynthesis, ornithine => arginine (M00844)
* Molybdenum cofactor biosynthesis, GTP => molybdenum cofactor (M00880)
* UDP-GlcNAc biosynthesis, prokaryotes, Fru-6P => UDP-GlcNAc (M00909)
* Pyridoxal phosphate biosynthesis, R5P + glyceraldehyde-3P + glutamine => pyridoxal-P (M00916)
* UDP-GalNAc biosynthesis, Fru-6P => UDP-GalNAc (M01002)
* Sulfur reduction, sulfur => sulfide (M00986)
